GLYCINE, SERINE, ALANINE AND THREONINE METABOLISM in an organism or community that the file does not name
Subsystem of model (LewisLabUCSD/iCHO3K), a genome-scale metabolic model of an organism or community that the file does not name. It holds 28 reactions and 26 genes.

reaction | equation | compartment | EC | gene rule | PMID
AACTOOR: Aminoacetone:oxygen oxidoreductase(deaminating)(flavin-containing) | O2 + H2O + ammonioacetone → Ammonium + Hydrogen peroxide + methylglyoxal | cytosol | 1.4.3.21, 1.4.3.4, 1.4.3.6 | (100762926) or (100762635) or (100759648) or (100760815) | -
BETALDHx: p-cumic alcohol:NAD+ oxidoreductase Glycine, serine and threonine metabolism EC:1.2.1.8 | NAD(1-) + H2O + betaine aldehyde ⇌ 2 H+ + NADH(2-) + glycine betaine | cytosol | 1.2.1.8 | (100756509) or (100758951) | -
BHMT: betaine-homocysteine S-methyltransferase | glycine betaine + L-homocysteine → L-methionine + N,N-dimethylglycine | cytosol | 2.1.1.5 | (100754773) or (100754488) | -
r0553: p-Cumic alcohol:NADP+ oxidoreductase Glycine, serine and threonine metabolism EC:1.2.1.8 | NADP(-3) + H2O + betaine aldehyde ⇌ 2 H+ + NADPH(-4) + glycine betaine | cytosol | - | - | -
DMGDHm: dimethylglycine dehydrogenase, mitochondrial | H2O + FAD + N,N-dimethylglycine → FADH2 + Sarcosine + formaldehyde | mitochondrion | - | 100759503 | -
GLYOp: glycine oxidase, perixosomal | H2O + O2 + Glycine → Glyoxylate; oxoethanoate + Hydrogen peroxide + Ammonium | peroxisome | 1.4.3.19, 1.4.3.3 | - | -
THRD_L: L-threonine deaminase | L-threonine → Ammonium + 2-Oxobutanoate | cytosol | 4.3.1.19 | (100769224) or (100768948) | -
OBDHc: 2-Oxobutanoate dehydrogenase, cytosolic | NAD(1-) + CoA + 2-Oxobutanoate → NADH(2-) + CO2 + Propanoyl-CoA | cytosol | - | - | -
CHOLD2m: choline dehydrogenase (FAD acceptor), mitochondrial | FAD + Choline → FADH2 + betaine aldehyde | mitochondrion | 1.1.99.1 | 100772204 | -
BETALDHxm: betaine-aldehyde dehydrogenase, mitochondrial | H2O + NAD(1-) + betaine aldehyde → 2 H+ + NADH(2-) + glycine betaine | mitochondrion | 1.2.1.8 | 100756509 | -
GCC2cm: glycine-cleavage complex (lipoamide), mitochondrial | NAD(1-) + dihydrolipoamide ⇌ H+ + NADH(2-) + lipoamide | mitochondrion | 1.8.1, 1.8.1.4 | (100689437) and ((100765652 or 100756550)) | -
GCC2am: glycine-cleavage complex (lipoamide), mitochondrial | H+ + Glycine + lipoamide ⇌ CO2 + S-aminomethyldihydrolipoamide | mitochondrion | 1.4.4.2 | (100762555) and ((100765652 or 100756550)) | -
GCC2bim: glycine-cleavage system (lipoamide) irreversible, mitochondrial | 5,6,7,8-Tetrahydrofolate + S-aminomethyldihydrolipoamide → Ammonium + 5,10-Methylenetetrahydrofolate + dihydrolipoamide | mitochondrion | 2.1.2.10 | (100763091) and ((100765652 or 100756550)) | -
GHMT2rm: glycine hydroxymethyltransferase, reversible, mitochondrial | 5,6,7,8-Tetrahydrofolate + L-serine ⇌ H2O + Glycine + 5,10-Methylenetetrahydrofolate | mitochondrion | 2.1.2.1 | 100754714 | -
GCCam: glycine-cleavage complex (lipoylprotein), mitochondrial | H+ + Glycine + Lipoylprotein ⇌ CO2 + S-Aminomethyldihydrolipoylprotein | mitochondrion | 1.4.4.2 | (100762555) and ((100765652 or 100756550)) | -
GCCbim: glycine-cleavage complex (lipoylprotein) irreversible, mitochondrial | 5,6,7,8-Tetrahydrofolate + S-Aminomethyldihydrolipoylprotein → Ammonium + 5,10-Methylenetetrahydrofolate + Dihydrolipolprotein | mitochondrion | 2.1.2.10 | (100763091) and ((100765652 or 100756550)) | -
GCCcm: glycine-cleavage complex (lipoylprotein), mitochondrial | NAD(1-) + Dihydrolipolprotein ⇌ H+ + NADH(2-) + Lipoylprotein | mitochondrion | 1.8.1.4 | (100689437) and ((100765652 or 100756550)) | -
ALASm: 5-aminolevulinate synthase | H+ + Glycine + Succinyl-CoA → CoA + CO2 + 5-Amino-4-oxopentanoate | mitochondrion | 2.3.1.37 | (100753315) or (100752849) or (100766370) | -
GLYATm: glycine C-acetyltransferase | Glycine + Acetyl-CoA ⇌ CoA + L-2-amino-3-oxobutanoic acid | mitochondrion | 2.3.1.29, 2.3.1.37 | 100752849 | -
AOBUTDsm: L-2-amino-3-oxobutanoate decarboxylation, mitochondrial (spontaneous) | H+ + L-2-amino-3-oxobutanoic acid → CO2 + ammonioacetone | mitochondrion | 1.1.1.381 | - | -
PGCD: phosphoglycerate dehydrogenase | NAD(1-) + 3-Phospho-D-glycerate → H+ + NADH(2-) + 3-phosphonatooxypyruvate(3-) | cytosol | 1.1.1.95 | 100774394 | -
PSERT: phosphoserine transaminase | L-glutamate(1-) + 3-phosphonatooxypyruvate(3-) → 2-Oxoglutarate + O-Phospho-L-serine | cytosol | 2.6.1.52 | 100760751 | -
PSP_L: phosphoserine phosphatase (L-serine) | H2O + O-Phospho-L-serine → phosphate + L-serine | cytosol | 3.1.3.3 | 100755202 | -
r0160: L-Serine:pyruvate aminotransferase Glycine, serine and threonine metabolism EC:2.6.1.51 | L-serine + pyruvate → 3-hydroxypyruvate + L-alanine | cytosol | - | - | -
SERHL: L-Serine hydro-lyase | L-serine → H2O + 2-aminoacrylic acid | cytosol | 4.3.1.17 | (100769224) or (100768948) | -
2AMACHYD: 2-Aminoacrylate hydrolysis | H2O + 2-aminoacrylic acid → Ammonium + pyruvate | cytosol | 4.3.1.17 | (100769224) or (100768948) | -
GHMT2r: glycine hydroxymethyltransferase, reversible | L-serine + 5,6,7,8-Tetrahydrofolate ⇌ H2O + Glycine + 5,10-Methylenetetrahydrofolate | cytosol | 2.1.2.1 | 100773080 | -
GNMT: glycine N-methyltransferase | Glycine + S-Adenosyl-L-methionine → H+ + S-Adenosyl-L-homocysteine + Sarcosine | cytosol | 2.1.1.156, 2.1.1.162, 2.1.1.20 | 100769585 | -